Vitamin B6 metabolism in an organism or community that the file does not name
Subsystem of ICLAU Benito-Vaquerizo (cobra) (asuazos/Tesis_DIB), a genome-scale metabolic model of an organism or community that the file does not name. It holds 5 reactions and 8 genes.
The model file names no subsystems; reactions are grouped by the subsystem or pathway that their identifiers have in BiGG, VMH, KEGG or MetaCyc, so a group may be only a fragment of its pathway.

1. D-erythrose 4-phosphate:NAD+ oxidoreductase, EC 1.2.1.72
   H2O + NAD+ + D-Erythrose4-phosphate → 2 H+ + NADH + 4-Phosphoerythronate  (cytosol_auto)
   Genes: CAETHG_RS08515 or CAETHG_RS16815

2. O-Phospho-4-hydroxy-L-threonine phospho-lyase (adding water), EC 4.2.3.1
   H2O + 4-(Phosphonooxy)-threonine → H+ + Phosphate + 4-Hydroxy-L-threonine  (cytosol_auto)
   Genes: CAETHG_RS09115 or CAETHG_RS05835

3. NAD-dependent threonine 4-phosphate dehydrogenase, EC 1.1.1.262
   NAD+ + 4-(Phosphonooxy)-threonine ⇌ H+ + NADH + 2-Amino-3-oxo-4-phosphonooxybutyrate  (cytosol_auto)
   Genes: CAETHG_RS12050

4. rxn05116
   H+ + 2-Amino-3-oxo-4-phosphonooxybutyrate → CO2 + 3-Amino-2-oxopropyl phosphate  (cytosol_auto)

5. rxn05144
   L-Glutamine + Glyceraldehyde3-phosphate + D-Ribulose5-phosphate → L-Glutamate + 3 H2O + 2 H+ + Phosphate + Pyridoxal phosphate  (cytosol_auto)
   Genes: CAETHG_RS08730 or CAETHG_RS16865 or CAETHG_RS08735

Genes: CAETHG_RS08515, CAETHG_RS16815, CAETHG_RS09115, CAETHG_RS05835, CAETHG_RS12050, CAETHG_RS08730, CAETHG_RS16865, CAETHG_RS08735